Metabolic pathways - Flagellimonas maritima (part 6 of 7)
KEGG pathway spon01100
Organism: Flagellimonas maritima (Prokaryotes > Bacteria > Bacteroidota > Flagellimonas)
Derived from the reference map by orthology, which does not show that the pathway is active here.

## Further reactions
Mandelonitrile <=> Prunasin. Prunasin + H2O <=> Mandelonitrile + D-Glucose (R02558, EC 3.2.1.21). Catalysed by beta-glucosidase: HME9304_00387, HME9304_00522, xyl4 (HME9304_00646), HME9304_01941, HME9304_01959.
Prunasin <=> Amygdalin. Prunasin + D-Glucose <=> Amygdalin + H2O (R02985, EC 3.2.1.21). Catalysed by beta-glucosidase: HME9304_00387, HME9304_00522, xyl4, HME9304_01941, HME9304_01959.
Isoquercitrin <=> Rutin. Rutin + H2O <=> Isoquercitrin + beta-L-Rhamnose (R13063, EC 3.2.1.40). Catalysed by alpha-L-rhamnosidase: HME9304_00691.
Quercetin <=> Isoquercitrin. Isoquercitrin + H2O <=> Quercetin + beta-D-Glucose (R13065, EC 3.2.1.21). Catalysed by beta-glucosidase: HME9304_00387, HME9304_00522, xyl4, HME9304_01941, HME9304_01959.
4-Coumaryl alcohol <=> p-Hydroxyphenyl lignin (R04007, EC 1.11.1.21). Catalysed by catalase-peroxidase: katG.
Coniferyl alcohol <=> Guaiacyl lignin (R02596, EC 1.11.1.21). Catalysed by catalase-peroxidase: katG.
Sinapyl alcohol <=> Syringyl lignin (R03919, EC 1.11.1.21). Catalysed by catalase-peroxidase: katG.
Itaconate <=> Itaconyl-CoA. ATP + Itaconate + CoA <=> ADP + Orthophosphate + Itaconyl-CoA (R02404, EC 6.2.1.5). Catalysed by succinyl-CoA synthetase alpha subunit: sucD; succinyl-CoA synthetase beta subunit: sucC.
GTP <=> Guanosine 3'-diphosphate 5'-triphosphate. ATP + GTP <=> AMP + Guanosine 3'-diphosphate 5'-triphosphate (R00429, EC 2.7.6.5). Catalysed by GTP diphosphokinase / guanosine-3',5'-bis(diphosphate) 3'-diphosphatase: relA (HME9304_00327).
Guanosine 3'-diphosphate 5'-triphosphate <=> Guanosine 3',5'-bis(diphosphate). Guanosine 3'-diphosphate 5'-triphosphate + H2O <=> Guanosine 3',5'-bis(diphosphate) + Orthophosphate (R03409, EC 3.6.1.11, 3.6.1.40). Catalysed by exopolyphosphatase / guanosine-5'-triphosphate,3'-diphosphate pyrophosphatase: HME9304_02701.
Guanosine 3',5'-bis(diphosphate) <=> GDP. Guanosine 3',5'-bis(diphosphate) + H2O <=> GDP + Diphosphate (R00336, EC 3.1.7.2). Catalysed by GTP diphosphokinase / guanosine-3',5'-bis(diphosphate) 3'-diphosphatase: relA.
GDP <=> GTP. GTP + Pyruvate <=> GDP + Phosphoenolpyruvate (R00430, EC 2.7.1.40). Catalysed by pyruvate kinase: HME9304_01014, HME9304_01346.
Xanthosine 5'-phosphate <=> Xanthosine. Xanthosine 5'-phosphate + H2O <=> Xanthosine + Orthophosphate (R02719, EC 3.1.3.5). Catalysed by 5'-nucleotidase: HME9304_03413; 5'/3'-nucleotidase: surE.
Xanthosine <=> Xanthine. Xanthosine + Orthophosphate <=> Xanthine + alpha-D-Ribose 1-phosphate (R02297, EC 2.4.2.1). Catalysed by purine-nucleoside phosphorylase: punA.
dGTP <=> dGMP. dGTP + H2O <=> dGMP + Diphosphate (R01855, EC 3.6.1.-). Catalysed by XTP/dITP diphosphohydrolase: rdgB (HME9304_00046).
dGTP <=> Deoxyguanosine. dGTP + H2O <=> Deoxyguanosine + Triphosphate (R01856, EC 3.1.5.1). Catalysed by dGTPase: HME9304_01729.
Deoxyguanosine <=> dGMP. dGMP + H2O <=> Deoxyguanosine + Orthophosphate (R01968, EC 3.1.3.5). Catalysed by 5'-nucleotidase: HME9304_03413; 5'/3'-nucleotidase: surE.
Deoxyguanosine <=> Guanine. Deoxyguanosine + Orthophosphate <=> Guanine + 2-Deoxy-D-ribose 1-phosphate (R01969, EC 2.4.2.1). Catalysed by purine-nucleoside phosphorylase: punA.
Dihydrofolate <=> Folate. Dihydrofolate + NAD+ <=> Folate + NADH + H+ (R02235, EC 1.5.1.3). Catalysed by dihydrofolate reductase: folA.
Folate <=> Tetrahydrofolate. Tetrahydrofolate + 2 NAD+ <=> Folate + 2 NADH + 2 H+ (R00937, EC 1.5.1.3). Catalysed by dihydrofolate reductase: folA.
Tetrahydrofolate <=> 10-Formyltetrahydrofolate. 10-Formyltetrahydrofolate + H2O <=> Formate + Tetrahydrofolate (R00944, EC 3.5.1.10). Catalysed by formyltetrahydrofolate deformylase: purU (HME9304_00469).
Folinic acid <=> 5,10-Methenyltetrahydrofolate. ATP + Folinic acid + H+ <=> ADP + Orthophosphate + 5,10-Methenyltetrahydrofolate (R02301, EC 6.3.3.2). Catalysed by 5-formyltetrahydrofolate cyclo-ligase: HME9304_01265.
Tetrahydrofolate <=> 10-Formyltetrahydrofolate. L-Methionyl-tRNA + 10-Formyltetrahydrofolate <=> Tetrahydrofolate + N-Formylmethionyl-tRNA (R03940, EC 2.1.2.9). Catalysed by methionyl-tRNA formyltransferase: HME9304_02913.
Tetrahydrofolate <=> 5,10-Methenyltetrahydrofolate. 5'-Phosphoribosylglycinamide + 5,10-Methenyltetrahydrofolate + H2O <=> 5'-Phosphoribosyl-N-formylglycinamide + Tetrahydrofolate (R04326, EC 2.1.2.2). Catalysed by phosphoribosylglycinamide formyltransferase 1: purN.
Folate <=> Tetrahydrofolate. Tetrahydrofolate + 2 NADP+ <=> Folate + 2 NADPH + 2 H+ (R00940, EC 1.5.1.3). Catalysed by dihydrofolate reductase: folA.
Dihydrofolate <=> Folate. Dihydrofolate + NADP+ <=> Folate + NADPH + H+ (R02236, EC 1.5.1.3). Catalysed by dihydrofolate reductase: folA.
L-Methionine <=> Methanethiol. O-Acetyl-L-homoserine + Methanethiol <=> L-Methionine + Acetate (R00651, EC 2.5.1.49). Catalysed by O-acetylhomoserine (thiol)-lyase: metY (HME9304_02246).
Adenosine <=> Adenine. Adenosine + Orthophosphate <=> Adenine + alpha-D-Ribose 1-phosphate (R01561, EC 2.4.2.1). Catalysed by purine-nucleoside phosphorylase: punA.
AMP <=> Adenine. AMP + Diphosphate <=> Adenine + 5-Phospho-alpha-D-ribose 1-diphosphate (R00190, EC 2.4.2.7). Catalysed by adenine phosphoribosyltransferase: aprT (HME9304_00491).
dATP <=> dADP. dATP + Pyruvate <=> dADP + Phosphoenolpyruvate (R01138, EC 2.7.1.40). Catalysed by pyruvate kinase: HME9304_01014, HME9304_01346.
dADP <=> dAMP. ATP + dAMP <=> ADP + dADP (R01547, EC 2.7.4.3). Catalysed by adenylate kinase: HME9304_00837.
dAMP <=> Deoxyadenosine. dAMP + H2O <=> Deoxyadenosine + Orthophosphate (R02088, EC 3.1.3.5). Catalysed by 5'-nucleotidase: HME9304_03413; 5'/3'-nucleotidase: surE.
Deoxyadenosine <=> Adenine. Deoxyadenosine + Orthophosphate <=> Adenine + 2-Deoxy-D-ribose 1-phosphate (R02557, EC 2.4.2.1). Catalysed by purine-nucleoside phosphorylase: punA.
dAMP <=> Deoxyadenosine. ATP + Deoxyadenosine <=> ADP + dAMP (R02089, EC 2.7.1.76). Catalysed by deoxyadenosine/deoxycytidine kinase: HME9304_02239.
Methanethiol <=> Dimethyl sulfide. S-Adenosyl-L-methionine + Methanethiol <=> S-Adenosyl-L-homocysteine + Dimethyl sulfide (R11546, EC 2.1.1.334). Catalysed by methanethiol S-methyltransferase: HME9304_02016.
L-Methionine <=> Methanethiol. L-Methionine + H2O <=> Methanethiol + Ammonia + 2-Oxobutanoate (R00654, EC 4.4.1.11). Catalysed by methionine-gamma-lyase: HME9304_03317.
L-Methionine <=> L-Methionine S-oxide. L-Methionine + Thioredoxin disulfide + H2O <=> L-Methionine S-oxide + Thioredoxin (R02025, EC 1.8.4.14). Catalysed by L-methionine (R)-S-oxide reductase: HME9304_00986.
Cob(I)yrinate a,c diamide <=> Adenosyl cobyrinate a,c diamide. Cob(I)yrinate a,c diamide + ATP <=> Adenosyl cobyrinate a,c diamide + Triphosphate (R05220, EC 2.5.1.17). Catalysed by cob(I)alamin adenosyltransferase: mmaB.
1-(5'-Phosphoribosyl)-5-amino-4-imidazolecarboxamide <=> 5-Amino-4-imidazolecarboxyamide. 1-(5'-Phosphoribosyl)-5-amino-4-imidazolecarboxamide + Diphosphate <=> 5-Amino-4-imidazolecarboxyamide + 5-Phospho-alpha-D-ribose 1-diphosphate (R04378, EC 2.4.2.7). Catalysed by adenine phosphoribosyltransferase: aprT.
Hypoxanthine <=> Deoxyinosine. Deoxyinosine + Orthophosphate <=> Hypoxanthine + 2-Deoxy-D-ribose 1-phosphate (R02748, EC 2.4.2.1). Catalysed by purine-nucleoside phosphorylase: punA.
Dimethylallyl diphosphate <=> tRNA containing 6-isopentenyladenosine. Dimethylallyl diphosphate + tRNA adenine <=> Diphosphate + tRNA containing 6-isopentenyladenosine (R01122, EC 2.5.1.75). Catalysed by tRNA dimethylallyltransferase: miaA (HME9304_03395).
3-Methyl-2-oxobutanoic acid <=> [Dihydrolipoyllysine-residue (2-methylpropanoyl)transferase] S-(2-methylpropanoyl)dihydrolipoyllysine. 3-Methyl-2-oxobutanoic acid + Enzyme N6-(lipoyl)lysine <=> [Dihydrolipoyllysine-residue (2-methylpropanoyl)transferase] S-(2-methylpropanoyl)dihydrolipoyllysine + CO2 (R01701, EC 1.2.4.4). Catalysed by 2-oxoisovalerate dehydrogenase E1 component: HME9304_03197.
2-Oxobutanoate <=> 2-(alpha-Hydroxypropyl)thiamine diphosphate. 2-Oxobutanoate + Thiamin diphosphate <=> 2-(alpha-Hydroxypropyl)thiamine diphosphate + CO2 (R10996, EC 1.2.4.4). Catalysed by 2-oxoisovalerate dehydrogenase E1 component: HME9304_03197.
2-(alpha-Hydroxypropyl)thiamine diphosphate <=> Enzyme N6-(S-propyldihydrolipoyl)lysine. 2-(alpha-Hydroxypropyl)thiamine diphosphate + Enzyme N6-(lipoyl)lysine <=> Enzyme N6-(S-propyldihydrolipoyl)lysine + Thiamin diphosphate (R10997, EC 1.2.4.4). Catalysed by 2-oxoisovalerate dehydrogenase E1 component: HME9304_03197.
(S)-3-Methyl-2-oxopentanoic acid <=> [Dihydrolipoyllysine-residue (2-methylpropanoyl)transferase] S-(2-methylbutanoyl)dihydrolipoyllysine. (S)-3-Methyl-2-oxopentanoic acid + Enzyme N6-(lipoyl)lysine <=> [Dihydrolipoyllysine-residue (2-methylpropanoyl)transferase] S-(2-methylbutanoyl)dihydrolipoyllysine + CO2 (R04225, EC 1.2.4.4). Catalysed by 2-oxoisovalerate dehydrogenase E1 component: HME9304_03197.
alpha-D-Glucose <=> D-Fructose (R00878, EC 5.3.1.5). Catalysed by xylose isomerase: xylA (HME9304_00648).
D-Fructose <=> D-Fructose 6-phosphate. ATP + D-Fructose <=> ADP + D-Fructose 6-phosphate (R00760, EC 2.7.1.4). Catalysed by fructokinase: scrK (HME9304_00215), HME9304_01318.
D-Fructose 1-phosphate <=> Glycerone phosphate. D-Fructose 1-phosphate <=> Glycerone phosphate + D-Glyceraldehyde (R02568, EC 4.1.2.13). Catalysed by fructose-bisphosphate aldolase, class II: fbaA.
alpha-D-Glucose <=> beta-D-Glucose (R01602, EC 5.1.3.3). Catalysed by aldose 1-epimerase: galM.
beta-D-Glucose <=> beta-D-Glucose 6-phosphate. ATP + beta-D-Glucose <=> ADP + beta-D-Glucose 6-phosphate (R01600, EC 2.7.1.2). Catalysed by glucokinase: HME9304_00512, HME9304_02049.
beta-D-Glucose <=> beta-D-Glucose 6-phosphate. Polyphosphate + beta-D-Glucose <=> Polyphosphate + beta-D-Glucose 6-phosphate (R02187, EC 2.7.1.63). Catalysed by polyphosphate glucokinase: ppgK.
alpha-D-Glucose <=> Dextrin. Dextrin + H2O <=> D-Glucose + Dextrin (R01791, EC 3.2.1.10, 3.2.1.3). Catalysed by oligo-1,6-glucosidase: HME9304_02664; glucan 1,4-alpha-glucosidase: malZ (HME9304_02369).
CTP <=> CMP. CTP + H2O <=> CMP + Diphosphate (R00515, EC 3.6.1.-). Catalysed by nucleoside triphosphate pyrophosphatase: HME9304_02934.
CMP <=> Cytidine. CMP + H2O <=> Cytidine + Orthophosphate (R00511, EC 3.1.3.5). Catalysed by 5'-nucleotidase: HME9304_03413; 5'/3'-nucleotidase: surE.
Cytidine <=> Uridine. Cytidine + H2O <=> Uridine + Ammonia (R01878, EC 3.5.4.5). Catalysed by cytidine deaminase: HME9304_00863.
CMP <=> Cytidine. ATP + Cytidine <=> ADP + CMP (R00513, EC 2.7.1.48). Catalysed by uridine kinase: HME9304_00295.
CMP <=> Cytidine. UTP + Cytidine <=> UDP + CMP (R00516). Catalysed by uridine kinase: HME9304_00295.
CMP <=> Cytidine. GTP + Cytidine <=> GDP + CMP (R00517, EC 2.7.1.48). Catalysed by uridine kinase: HME9304_00295.
CMP <=> Cytidine. dATP + Cytidine <=> dADP + CMP (R01548). Catalysed by uridine kinase: HME9304_00295.
CMP <=> Cytidine. dGTP + Cytidine <=> dGDP + CMP (R02091). Catalysed by uridine kinase: HME9304_00295.
CMP <=> Cytidine. dCTP + Cytidine <=> dCDP + CMP (R02371). Catalysed by uridine kinase: HME9304_00295.
CMP <=> Cytidine. dUTP + Cytidine <=> dUDP + CMP (R02372). Catalysed by uridine kinase: HME9304_00295.
CDP <=> CMP. ATP + CMP <=> ADP + CDP (R00512, EC 2.7.4.25). Catalysed by CMP/dCMP kinase: HME9304_02690.
dUMP <=> dCMP. dCMP + H2O <=> dUMP + Ammonia (R01663, EC 3.5.4.12). Catalysed by dCMP deaminase: HME9304_01701.
L-Serine <=> Dehydroalanine. L-Serine <=> Dehydroalanine + H2O (R00590, EC 4.3.1.17). Catalysed by L-serine dehydratase: sdaA.
L-Serine <=> L-Cysteine. L-Serine + Hydrogen sulfide <=> L-Cysteine + H2O (R00891, EC 4.2.1.22). Catalysed by cystathionine beta-synthase: cysK, HME9304_02985.
L-Serine <=> 5,10-Methylenetetrahydromethanopterin. L-Serine + 5,6,7,8-Tetrahydromethanopterin <=> 5,10-Methylenetetrahydromethanopterin + Glycine + H2O (R09099, EC 2.1.2.1). Catalysed by glycine hydroxymethyltransferase: glyA.
Chitobiose <=> N-Acetyl-D-glucosamine. Chitobiose + H2O <=> 2 N-Acetyl-D-glucosamine (R00022, EC 3.2.1.52). Catalysed by beta-N-acetylhexosaminidase: nagZ (HME9304_00288), HME9304_02808; hexosaminidase: HME9304_00389.
Uroporphyrinogen I <=> Coproporphyrinogen I. Uroporphyrinogen I <=> Coproporphyrinogen I + 4 CO2 (R04972, EC 4.1.1.37). Catalysed by uroporphyrinogen decarboxylase: hemE.
Protoporphyrin <=> Magnesium protoporphyrin. ATP + Protoporphyrin + Magnesium cation + H2O <=> ADP + Orthophosphate + Magnesium protoporphyrin + 2 H+ (R03877, EC 6.6.1.1). Catalysed by magnesium chelatase subunit I: chlI (HME9304_03085).
Heme <=> Heme O. Heme + H2O + trans,trans-Farnesyl diphosphate <=> Heme O + Diphosphate (R07411, EC 2.5.1.141). Catalysed by heme o synthase: cyoE (HME9304_02139).
Heme O <=> Heme A. Heme O + H2O + 2 Acceptor <=> Heme A + 2 Reduced acceptor (R07412, EC 1.17.99.9). Catalysed by heme a synthase: HME9304_00404.
Hydroxyproline <=> L-1-Pyrroline-3-hydroxy-5-carboxylate. Hydroxyproline + NAD+ <=> L-1-Pyrroline-3-hydroxy-5-carboxylate + NADH + H+ (R03291, EC 1.5.1.2). Catalysed by pyrroline-5-carboxylate reductase: proC.
Hydroxyproline <=> L-1-Pyrroline-3-hydroxy-5-carboxylate. Hydroxyproline + NADP+ <=> L-1-Pyrroline-3-hydroxy-5-carboxylate + NADPH + H+ (R03293, EC 1.5.1.2). Catalysed by pyrroline-5-carboxylate reductase: proC.
alpha-D-Ribose 1-phosphate <=> D-Ribose 5-phosphate (R01057, EC 5.4.2.2). Catalysed by phosphoglucomutase: HME9304_00087.
UMP <=> UTP. UTP + H2O <=> UMP + Diphosphate (R00662, EC 3.6.1.-). Catalysed by nucleoside triphosphate pyrophosphatase: HME9304_02934.
UMP <=> Uridine. UMP + H2O <=> Uridine + Orthophosphate (R00963, EC 3.1.3.5). Catalysed by 5'-nucleotidase: HME9304_03413; 5'/3'-nucleotidase: surE.
UMP <=> Uracil. UMP + Diphosphate <=> Uracil + 5-Phospho-alpha-D-ribose 1-diphosphate (R00966, EC 2.4.2.9). Catalysed by pyrimidine operon attenuation protein / uracil phosphoribosyltransferase: pyrR (HME9304_02586), HME9304_02694.
UMP <=> Uridine. UTP + Uridine <=> UDP + UMP (R00967). Catalysed by uridine kinase: HME9304_00295.
UMP <=> Uridine. GTP + Uridine <=> GDP + UMP (R00968, EC 2.7.1.48). Catalysed by uridine kinase: HME9304_00295.
UMP <=> Uridine. ITP + Uridine <=> IDP + UMP (R00970). Catalysed by uridine kinase: HME9304_00295.
UMP <=> Uridine. dGTP + Uridine <=> dGDP + UMP (R01880). Catalysed by uridine kinase: HME9304_00295.
UMP <=> Uridine. dTTP + Uridine <=> dTDP + UMP (R02097). Catalysed by uridine kinase: HME9304_00295.
UMP <=> Uridine. dCTP + Uridine <=> dCDP + UMP (R02327). Catalysed by uridine kinase: HME9304_00295.
UMP <=> Uridine. dUTP + Uridine <=> dUDP + UMP (R02332). Catalysed by uridine kinase: HME9304_00295.
Thiamin diphosphate <=> Thiamin monophosphate. Thiamin diphosphate + H2O <=> Thiamin monophosphate + Orthophosphate (R00615, EC 3.6.1.-). Catalysed by ribosome biogenesis GTPase / thiamine phosphate phosphatase: rsgA.
Thiamin diphosphate <=> Thiamin triphosphate. Thiamin diphosphate + ADP <=> Thiamin triphosphate + AMP (R11319, EC 2.7.4.3). Catalysed by adenylate kinase: HME9304_00837.
2-Polyprenyl-6-methoxy-1,4-benzoquinone <=> 2-Polyprenyl-3-methyl-6-methoxy-1,4-benzoquinone. 2-Polyprenyl-6-methoxy-1,4-benzoquinone + S-Adenosyl-L-methionine <=> 2-Polyprenyl-3-methyl-6-methoxy-1,4-benzoquinone + S-Adenosyl-L-homocysteine (R08774). Catalysed by demethylmenaquinone methyltransferase / 2-methoxy-6-polyprenyl-1,4-benzoquinol methylase: ubiE.
meso-2,6-Diaminoheptanedioate <=> UDP-N-acetylmuramoyl-L-alanyl-gamma-D-glutamyl-meso-2,6-diaminopimelate. ATP + UDP-N-acetylmuramoyl-L-alanyl-D-glutamate + meso-2,6-Diaminoheptanedioate <=> ADP + Orthophosphate + UDP-N-acetylmuramoyl-L-alanyl-gamma-D-glutamyl-meso-2,6-diaminopimelate (R02788, EC 6.3.2.13). Catalysed by UDP-N-acetylmuramoyl-L-alanyl-D-glutamate--2,6-diaminopimelate ligase: murE (HME9304_02301).
UDP-N-acetylmuramoyl-L-alanyl-gamma-D-glutamyl-meso-2,6-diaminopimelate <=> UDP-N-acetylmuramoyl-L-alanyl-D-glutamyl-6-carboxy-L-lysyl-D-alanyl-D-alanine. ATP + UDP-N-acetylmuramoyl-L-alanyl-gamma-D-glutamyl-meso-2,6-diaminopimelate + D-Alanyl-D-alanine <=> ADP + Orthophosphate + UDP-N-acetylmuramoyl-L-alanyl-D-glutamyl-6-carboxy-L-lysyl-D-alanyl-D-alanine (R04617, EC 6.3.2.10). Catalysed by UDP-N-acetylmuramoyl-tripeptide--D-alanyl-D-alanine ligase: murF (HME9304_00867).
UDP-N-acetylmuramoyl-L-alanyl-D-glutamyl-6-carboxy-L-lysyl-D-alanyl-D-alanine <=> Undecaprenyl-diphospho-N-acetylmuramoyl-L-alanyl-D-glutamyl-meso-2,6-diaminopimeloyl-D-alanyl-D-alanine. UDP-N-acetylmuramoyl-L-alanyl-D-glutamyl-6-carboxy-L-lysyl-D-alanyl-D-alanine + di-trans,poly-cis-Undecaprenyl phosphate <=> UMP + Undecaprenyl-diphospho-N-acetylmuramoyl-L-alanyl-D-glutamyl-meso-2,6-diaminopimeloyl-D-alanyl-D-alanine (R05630, EC 2.7.8.13). Catalysed by phospho-N-acetylmuramoyl-pentapeptide-transferase: mraY (HME9304_02303).
Undecaprenyl-diphospho-N-acetylmuramoyl-L-alanyl-D-glutamyl-meso-2,6-diaminopimeloyl-D-alanyl-D-alanine <=> Undecaprenyl-diphospho-N-acetylmuramoyl-(N-acetylglucosamine)-L-alanyl-D-glutamyl-meso-2,6-diaminopimeloyl-D-alanyl-D-alanine. Undecaprenyl-diphospho-N-acetylmuramoyl-L-alanyl-D-glutamyl-meso-2,6-diaminopimeloyl-D-alanyl-D-alanine + UDP-N-acetyl-alpha-D-glucosamine <=> Undecaprenyl-diphospho-N-acetylmuramoyl-(N-acetylglucosamine)-L-alanyl-D-glutamyl-meso-2,6-diaminopimeloyl-D-alanyl-D-alanine + UDP (R05032, EC 2.4.1.227). Catalysed by UDP-N-acetylglucosamine--N-acetylmuramyl-(pentapeptide) pyrophosphoryl-undecaprenol N-acetylglucosamine transferase: murG (HME9304_02306).
Sucrose <=> D-Glucose + D-Fructose. Sucrose + H2O <=> D-Fructose + D-Glucose (R00801, EC 3.2.1.10, 3.2.1.20). Catalysed by oligo-1,6-glucosidase: HME9304_02664; alpha-glucosidase: HME9304_02682.
Sucrose <=> D-Fructose. Sucrose + Amylose <=> D-Fructose + Amylose (R01823, EC 2.4.1.4). Catalysed by amylosucrase: HME9304_01319.
alpha,alpha-Trehalose <=> D-Glucose. alpha,alpha-Trehalose + H2O <=> 2 D-Glucose (R00010, EC 3.2.1.28). Catalysed by alpha,alpha-trehalase: treA (HME9304_03128).
UDP-glucose <=> alpha,alpha'-Trehalose 6-phosphate. UDP-glucose + alpha-D-Glucose 6-phosphate <=> UDP + alpha,alpha'-Trehalose 6-phosphate (R02737, EC 2.4.1.15). Catalysed by trehalose 6-phosphate synthase/phosphatase: HME9304_00109.
alpha,alpha'-Trehalose 6-phosphate <=> alpha,alpha-Trehalose. alpha,alpha'-Trehalose 6-phosphate + H2O <=> alpha,alpha-Trehalose + Orthophosphate (R02778, EC 3.1.3.12). Catalysed by trehalose 6-phosphate synthase/phosphatase: HME9304_00109.
Cellobiose <=> D-Glucose. Cellobiose + H2O <=> 2 D-Glucose (R00306, EC 3.2.1.21). Catalysed by beta-glucosidase: HME9304_00387, HME9304_00522, xyl4, HME9304_01941, HME9304_01959.
Cellodextrin <=> Cellobiose. Cellodextrin + (n-2) H2O <=> (n-2) D-Glucose + Cellobiose (R02887, EC 3.2.1.21). Catalysed by beta-glucosidase: HME9304_00387, HME9304_00522, xyl4, HME9304_01941, HME9304_01959.
1,3-beta-D-Glucan <=> D-Glucose. 1,3-beta-D-Glucan + H2O <=> D-Glucose + 1,3-beta-D-Glucan (R00308, EC 3.2.1.58). Catalysed by glucan 1,3-beta-glucosidase: HME9304_00526.
beta-D-Glucoside <=> D-Glucose. beta-D-Glucoside + H2O <=> D-Glucose + ROH (R03527, EC 3.2.1.21). Catalysed by beta-glucosidase: HME9304_00387, HME9304_00522, xyl4, HME9304_01941, HME9304_01959.
D-Glucuronolactone <=> D-Glucarate. D-Glucuronolactone + NAD+ + 2 H2O <=> D-Glucarate + NADH + H+ (R02957, EC 1.2.1.3). Catalysed by aldehyde dehydrogenase (NAD+): feaB.
L-Arabinose <=> L-Ribulose (R01761, EC 5.3.1.4). Catalysed by L-arabinose isomerase: araA (HME9304_00690).
O-Succinyl-L-homoserine <=> L-Homocysteine. O-Succinyl-L-homoserine + Hydrogen sulfide <=> L-Homocysteine + Succinate (R01288, EC 2.5.1.-). Catalysed by O-succinylhomoserine sulfhydrylase: metZ (HME9304_02248).
Indole-3-acetaldehyde <=> Indole-3-acetate. Indole-3-acetaldehyde + NAD+ + H2O <=> Indole-3-acetate + NADH + H+ (R02678, EC 1.2.1.3). Catalysed by aldehyde dehydrogenase (NAD+): feaB.
(Indol-3-yl)acetamide <=> Indole-3-acetate. (Indol-3-yl)acetamide + H2O <=> Indole-3-acetate + Ammonia (R03096, EC 3.5.1.4). Catalysed by amidase: amiE.
3-Indoleacetonitrile <=> Indole-3-acetate. 3-Indoleacetonitrile + 2 H2O <=> Indole-3-acetate + Ammonia (R03093, EC 3.5.5.1). Catalysed by nitrilase: HME9304_01046.
L-Formylkynurenine <=> Formylanthranilate. L-Formylkynurenine + H2O <=> Formylanthranilate + L-Alanine (R03936, EC 3.7.1.3). Catalysed by kynureninase: kynU.
Anthranilate <=> L-Kynurenine. L-Kynurenine + H2O <=> Anthranilate + L-Alanine (R00987, EC 3.7.1.3). Catalysed by kynureninase: kynU.
3-Hydroxyanthranilate <=> Cinnavalininate. 2 3-Hydroxyanthranilate + 4 Oxygen <=> Cinnavalininate + 2 Superoxide + 2 Hydrogen peroxide + 2 H+ (R02670, EC 1.11.1.21). Catalysed by catalase-peroxidase: katG.
Nicotinate D-ribonucleotide <=> Nicotinate D-ribonucleoside. Nicotinate D-ribonucleotide + H2O <=> Nicotinate D-ribonucleoside + Orthophosphate (R03346, EC 3.1.3.5). Catalysed by 5'-nucleotidase: HME9304_03413; 5'/3'-nucleotidase: surE.
Nicotinate D-ribonucleoside <=> Nicotinate. Nicotinate D-ribonucleoside + Orthophosphate <=> Nicotinate + alpha-D-Ribose 1-phosphate + H+ (R02295, EC 2.4.2.1). Catalysed by purine-nucleoside phosphorylase: punA.
NAD+ <=> NADP+. ATP + NAD+ <=> ADP + NADP+ (R00104, EC 2.7.1.23). Catalysed by NAD+ kinase: ppnK (HME9304_02206).
NAD+ <=> Nicotinamide. NAD+ + Histone N6-acetyl-L-lysine + H2O <=> Nicotinamide + Histone-L-lysine + O-Acetyl-ADP-ribose + H+ (R10633, EC 2.3.1.286). Catalysed by NAD-dependent protein deacetylase/lipoamidase: npdA (HME9304_00054).
NAD+ <=> Nicotinamide. NAD+ + Protein N6-acetyl-L-lysine + H2O <=> Nicotinamide + Protein lysine + O-Acetyl-ADP-ribose + H+ (R10634, EC 2.3.1.286). Catalysed by NAD-dependent protein deacetylase/lipoamidase: npdA.
dGDP <=> dGTP. dGTP + Pyruvate <=> dGDP + Phosphoenolpyruvate (R01858, EC 2.7.1.40). Catalysed by pyruvate kinase: HME9304_01014, HME9304_01346.
dGDP <=> dGMP. ATP + dGMP <=> ADP + dGDP (R02090, EC 2.7.4.8). Catalysed by guanylate kinase: HME9304_01725.
dCDP <=> dCMP. ATP + dCMP <=> ADP + dCDP (R01665, EC 2.7.4.25). Catalysed by CMP/dCMP kinase: HME9304_02690.
Links Enzyme N6-(lipoyl)lysine + 4-Methyl-2-oxopentanoate and [Dihydrolipoyllysine-residue (2-methylpropanoyl)transferase] S-(3-methylbutanoyl)dihydrolipoyllysine. 4-Methyl-2-oxopentanoate + Enzyme N6-(lipoyl)lysine <=> [Dihydrolipoyllysine-residue (2-methylpropanoyl)transferase] S-(3-methylbutanoyl)dihydrolipoyllysine + CO2 (R01702, EC 1.2.4.4). Catalysed by 2-oxoisovalerate dehydrogenase E1 component: HME9304_03197.
L-Alanine <=> Pyruvate. L-Alanine + NAD+ + H2O <=> Pyruvate + Ammonia + NADH + H+ (R00396, EC 1.4.1.1). Catalysed by alanine dehydrogenase: pntA (HME9304_01117), HME9304_03058.
L-Alanine <=> D-Alanine (R00401, EC 5.1.1.1). Catalysed by alanine racemase: HME9304_01434.
4-Guanidinobutanamide <=> 4-Guanidinobutanoate. 4-Guanidinobutanamide + H2O <=> 4-Guanidinobutanoate + Ammonia (R03180, EC 3.5.1.4). Catalysed by amidase: amiE.
Indole <=> L-Tryptophan. L-Serine + Indole <=> L-Tryptophan + H2O (R00674, EC 4.2.1.20). Catalysed by tryptophan synthase alpha chain: trpA; tryptophan synthase beta chain: trpB.
Pyridoxal phosphate <=> Pyridoxamine phosphate. Pyridoxamine phosphate + H2O + Oxygen <=> Pyridoxal phosphate + Ammonia + Hydrogen peroxide (R00277, EC 1.4.3.5). Catalysed by pyridoxamine 5'-phosphate oxidase: pdxH.
D-Gluconic acid <=> 6-Phospho-D-gluconate. ATP + D-Gluconic acid <=> ADP + 6-Phospho-D-gluconate (R01737, EC 2.7.1.12). Catalysed by gluconokinase: gntK (HME9304_03396).
Thymidine <=> dTMP. ATP + Thymidine <=> ADP + dTMP (R01567, EC 2.7.1.21). Catalysed by thymidine kinase: HME9304_01433.
dTTP <=> dTMP. dTTP + H2O <=> dTMP + Diphosphate (R11323, EC 3.6.1.-). Catalysed by nucleoside triphosphate pyrophosphatase: HME9304_02934.
Thymidine <=> dTMP. dTMP + H2O <=> Thymidine + Orthophosphate (R01569, EC 3.1.3.5). Catalysed by 5'-nucleotidase: HME9304_03413; 5'/3'-nucleotidase: surE.
7,8-Diaminononanoate <=> 8-Amino-7-(carboxyamino)nonanoate. 7,8-Diaminononanoate + CO2 <=> 8-Amino-7-(carboxyamino)nonanoate (R12933, EC 6.3.3.3). Catalysed by dethiobiotin synthetase: bioD.
3-Hydroxypimeloyl-CoA <=> 3-Oxopimeloyl-CoA. 3-Hydroxypimeloyl-CoA + NAD+ <=> 3-Oxopimeloyl-CoA + NADH + H+ (R05305, EC 1.1.1.35). Catalysed by 3-hydroxyacyl-CoA dehydrogenase: fadN.
3-Oxopimeloyl-CoA <=> Glutaryl-CoA. 3-Oxopimeloyl-CoA + CoA <=> Glutaryl-CoA + Acetyl-CoA (R05586, EC 2.3.1.16). Catalysed by acetyl-CoA acyltransferase: fadA.
Biotin <=> Biotinyl-5'-AMP. ATP + Biotin <=> Diphosphate + Biotinyl-5'-AMP (R01074, EC 6.3.4.15). Catalysed by BirA family transcriptional regulator, biotin operon repressor / biotin---[acetyl-CoA-carboxylase] ligase: birA (HME9304_02428).
Biotinyl-5'-AMP <=> Holo-[carboxylase]. Biotinyl-5'-AMP + Apo-[carboxylase] <=> AMP + Holo-[carboxylase] (R05145, EC 6.3.4.15). Catalysed by BirA family transcriptional regulator, biotin operon repressor / biotin---[acetyl-CoA-carboxylase] ligase: birA.
HCO3- <=> CO2. HCO3- + H+ <=> CO2 + H2O (R10092, EC 4.2.1.1). Catalysed by carbonic anhydrase: cynT (HME9304_00168), HME9304_01332, HME9304_02008.
Starch <=> alpha-D-Glucose. Starch + H2O <=> D-Glucose + Starch (R01790, EC 3.2.1.3). Catalysed by glucan 1,4-alpha-glucosidase: malZ.
Starch <=> Dextrin. Starch <=> Dextrin + Maltose (R02112, EC 3.2.1.1). Catalysed by alpha-amylase: amyA (HME9304_00049), HME9304_02348.
Maltodextrin <=> Maltose. Maltodextrin + H2O <=> Maltose (R11262, EC 3.2.1.1). Catalysed by alpha-amylase: amyA, HME9304_02348.
Maltose <=> D-Glucose. Maltose + H2O <=> 2 D-Glucose (R00028, EC 3.2.1.20). Catalysed by alpha-glucosidase: HME9304_02682.
Maltose <=> D-Glucose. Maltose + Orthophosphate <=> D-Glucose + beta-D-Glucose 1-phosphate (R01555, EC 2.4.1.8). Catalysed by maltose phosphorylase: mapA (HME9304_01058).
Tetrahydrobiopterin <=> 4a-Hydroxytetrahydrobiopterin. L-Phenylalanine + Tetrahydrobiopterin + Oxygen <=> L-Tyrosine + 4a-Hydroxytetrahydrobiopterin (R07211, EC 1.14.16.1). Catalysed by phenylalanine-4-hydroxylase: phhA.
4a-Hydroxytetrahydrobiopterin <=> Dihydrobiopterin. 4a-Hydroxytetrahydrobiopterin <=> Dihydrobiopterin + H2O (R04734, EC 4.2.1.96). Catalysed by 4a-hydroxytetrahydrobiopterin dehydratase: pcbD (HME9304_02756).
Tetrahydrobiopterin <=> 7,8-Dihydrobiopterin. Tetrahydrobiopterin + NADP+ <=> 7,8-Dihydrobiopterin + NADPH + H+ (R11765, EC 1.5.1.3). Catalysed by dihydrofolate reductase: folA.
O-Acetyl-L-serine <=> S-Sulfo-L-cysteine. O-Acetyl-L-serine + Thiosulfate <=> S-Sulfo-L-cysteine + Acetate (R03132, EC 2.5.1.144). Catalysed by S-sulfo-L-cysteine synthase (O-acetyl-L-serine-dependent): HME9304_03089.
Naringenin 7-O-beta-D-glucoside <=> Naringin. Naringin + H2O <=> Naringenin 7-O-beta-D-glucoside + beta-L-Rhamnose (R13064, EC 3.2.1.40). Catalysed by alpha-L-rhamnosidase: HME9304_00691.
Naringenin <=> Naringenin 7-O-beta-D-glucoside. Naringenin 7-O-beta-D-glucoside + H2O <=> Naringenin + beta-D-Glucose (R13081, EC 3.2.1.21). Catalysed by beta-glucosidase: HME9304_00387, HME9304_00522, xyl4, HME9304_01941, HME9304_01959.
L-2,4-Diaminobutanoate <=> 1,3-Diaminopropane. L-2,4-Diaminobutanoate <=> 1,3-Diaminopropane + CO2 (R07650, EC 4.1.1.86). Catalysed by L-2,4-diaminobutyrate decarboxylase: HME9304_00107.
(S)-4-Hydroxymandelonitrile <=> Dhurrin. Dhurrin + H2O <=> (S)-4-Hydroxymandelonitrile + beta-D-Glucose (R10035, EC 3.2.1.21). Catalysed by beta-glucosidase: HME9304_00387, HME9304_00522, xyl4, HME9304_01941, HME9304_01959.
N-Acylsphingosine <=> Glucosylceramide. Glucosylceramide + H2O <=> D-Glucose + N-Acylsphingosine (R01498, EC 3.2.1.45). Catalysed by glucosylceramidase: srfJ (HME9304_00524).
